Lactobacillus crispatus MV-3A-US (Tjmoutinho/Lactobacillus): Galactose metabolism
Organism: Lactobacillus crispatus
12 reactions and 11 genes.
The model file names no subsystems; reactions are grouped by the subsystem or pathway that their identifiers have in BiGG, VMH, KEGG or MetaCyc, so a group may be only a fragment of its pathway.

reaction | equation | compartment | EC | gene rule | PMID
rxn02316_c: UTP:D-Tagatose 6-phosphate 1-phosphotransferase | UTP + D-Tagatose 6-phosphate <-> UDP + H+ + D-Tagatose 1,6-biphosphate | cytosol | 2.7.1.11 | 575597_._3_._peg_._410 or 575597_._3_._peg_._411 | -
rxn02315_c: CTP:D-Tagatose 6-phosphate 1-phosphotransferase | CTP + D-Tagatose 6-phosphate <-> H+ + CDP + D-Tagatose 1,6-biphosphate | cytosol | 2.7.1.11 | 575597_._3_._peg_._410 or 575597_._3_._peg_._411 | -
rxn02314_c: ATP:D-tagatose-6-phosphate 1-phosphotransferase | ATP + D-Tagatose 6-phosphate <-> ADP + H+ + D-Tagatose 1,6-biphosphate | cytosol | 2.7.1.11, 2.7.1.144, 2.7.1.56 | 575597_._3_._peg_._502 or 575597_._3_._peg_._753 or (575597_._3_._peg_._410 or 575597_._3_._peg_._411) or 575597_._3_._peg_._876 | -
rxn02317_c: ITP:D-Tagatose 6-phosphate 1-phosphotransferase | ITP + D-Tagatose 6-phosphate <-> H+ + IDP + D-Tagatose 1,6-biphosphate | cytosol | 2.7.1.11 | 575597_._3_._peg_._410 or 575597_._3_._peg_._411 | -
rxn00214_c: UDPglucose 4-epimerase | UDP-glucose <-> UDP-galactose | cytosol | 5.1.3.2 | 575597_._3_._peg_._882 | -
rxn00355_c: UTP:alpha-D-galactose-1-phosphate uridylyltransferase | UTP + D-Galactose 1-phosphate <-> PPi + UDP-galactose | cytosol | 2.7.7.10 | 575597_._3_._peg_._554 or 575597_._3_._peg_._875 | -
rxn02596_c: a-galactosidase (stachyose) | H2O + Stachyose -> Galactose + Melitose | cytosol | 3.2.1.22 | 575597_._3_._peg_._866 | -
rxn00817_c: melibiose galactohydrolase | H2O + Melibiose <-> D-Glucose + Galactose | cytosol | 3.2.1.22 | 575597_._3_._peg_._866 | -
rxn00808_c: ATP:D-galactose 1-phosphotransferase | ATP + Galactose <-> ADP + H+ + D-Galactose 1-phosphate | cytosol | 2.7.1.6 | 575597_._3_._peg_._876 | -
rxn00818_c: Raffinose galactohydrolase | H2O + Melitose -> Sucrose + Galactose | cytosol | 3.2.1.22 | 575597_._3_._peg_._866 | -
rxn00575_c: sucrose glucohydrolase | H2O + Sucrose -> D-Glucose + D-Fructose | cytosol | 3.2.1.10, 3.2.1.20, 3.2.1.48 | 575597_._3_._peg_._589 or 575597_._3_._peg_._2088 | -
rxn03838_c: rxn03838 | H2O + Manninotriose -> Galactose + Melibiose | cytosol | 3.2.1.22 | 575597_._3_._peg_._866 | -

Genes: 575597_._3_._peg_._410, 575597_._3_._peg_._411, 575597_._3_._peg_._502, 575597_._3_._peg_._753, 575597_._3_._peg_._876, 575597_._3_._peg_._882, 575597_._3_._peg_._589, 575597_._3_._peg_._2088, 575597_._3_._peg_._866, 575597_._3_._peg_._554, 575597_._3_._peg_._875